Escherichia_albertii_Metacyc (JunGeng/Microbiota-D3): nucleoside and nucleotide degradation (archaea)
Organism: Escherichia albertii
4 reactions and 5 genes.

1. guanosine phosphorylase (RXN0-5199), EC 2.4.2.15, 2.4.2.1
   guanosine + phosphate ⇌ guanine + alpha-D-ribose-1-phosphate  (system)
   Genes: xapA or deoD or ppnP

2. adenosine phosphorylase (ADENPHOSPHOR-RXN), EC 2.4.2.1
   adenosine + phosphate ⇌ adenine + alpha-D-ribose-1-phosphate  (system)
   Genes: deoD or ppnP

3. uridine phosphorylase (URPHOS-RXN), EC 2.4.2.2, 2.4.2.3
   phosphate + uridine ⇌ alpha-D-ribose-1-phosphate + uracil  (system)
   Genes: ppnP or udp

4. cytidine kinase (CYTIKIN-RXN), EC 2.7.1.213
   ATP + cytidine → ADP + CMP + H+  (system)
   Genes: udk